One subsystem of 17_03182016 (cdanielmachado/kefir_paper), a genome-scale metabolic model of an organism or community that the file does not name: 8 reactions and 8 genes.
The model file names no subsystems; reactions are grouped by the subsystem or pathway that their identifiers have in BiGG, VMH, KEGG or MetaCyc, so a group may be only a fragment of its pathway.

reaction | equation | compartment | EC | gene rule | PMID
6-phospho-beta-galactosidase | H2O + Lactose-6-phosphate <-> D-Galactose 6-phosphate + Beta-D-Glucose | cytosol | - | PROKKA_02320 | -
Alpha-D-Glucose 1-epimerase | D-Glucose <-> Beta-D-Glucose | cytosol | - | - | -
Acetolactate decarboxylase | (S)-2-Acetolactate + H+ -> R Acetoin + CO2 | cytosol | 4.1.1.5 | PROKKA_00783 or PROKKA_01426 | -
N-acetyl-D-mannosamine kinase | N-Acetyl-D-mannosamine + ATP -> N-Acetyl-D-mannosamine 6-phosphate + ADP + H+ | cytosol | - | PROKKA_00627 | -
Phosphoglycolate phosphatase | 2-Phosphoglycolate + H2O -> Glycolate + Phosphate | cytosol | - | PROKKA_00748 | -
Tagatose-6-phosphate kinase | ATP + D-Tagatose 6-phosphate -> ADP + D-Tagatose 1,6-biphosphate + H+ | cytosol | - | PROKKA_02323 and PROKKA_02324 | -
D-Ribitol-5-phosphate NAD 2-oxidoreductase | D-ribitol 5-phosphate + NAD+ <-> H+ + NADH + D-Ribulose 5-phosphate | cytosol | - | PROKKA_00073 | -
D-Ribitol-5-phosphate NADP 2-oxidoreductase | H+ + NADPH + D-Ribulose 5-phosphate -> D-ribitol 5-phosphate + NADP+ | cytosol | - | PROKKA_00073 | -

Genes: PROKKA_02320, PROKKA_00783, PROKKA_01426, PROKKA_00627, PROKKA_00073, PROKKA_00748, PROKKA_02323, PROKKA_02324

Subsystem: Carbohydrate Metabolism